A KEGG organism pathway
Organism: Halomonas sp. GFAJ-1 (Prokaryotes > Bacteria > other Gammaproteobacteria > Halomonas)
Genes are placed on KEGG's reference pathway by orthology. The organism may not use every step.

Reaction sequence 1:
Step 1: Nitrate => Nitrite. Nitrite + Acceptor + H2O <=> Nitrate + Reduced acceptor (R00798, EC 1.7.99.-). Catalysed by assimilatory nitrate reductase catalytic subunit: BB497_07475; nitrate reductase (cytochrome): BB497_04360; nitrate reductase (cytochrome), electron transfer subunit: BB497_04365. Alternatively: 2 Ferrocytochrome + Nitrate <=> 2 Ferricytochrome + Nitrite + H2O (R03071, EC 1.9.6.1). Catalysed by nitrate reductase (cytochrome): BB497_04360.
Step 2: Nitrite => Ammonia. Ammonia + 3 NAD+ + 2 H2O <=> Nitrite + 3 NADH + 3 H+ (R00787, EC 1.7.1.15, 1.7.1.4). Catalysed by nitrite reductase (NADH) large subunit: BB497_07465; nitrite reductase (NADH) small subunit: BB497_07460; nitrite reductase [NAD(P)H] large subunit: BB497_07470.

Further reactions:
  Nitrite => Ammonia. Ammonia + 3 NADP+ + 2 H2O <=> Nitrite + 3 NADPH + 3 H+ (R00789, EC 1.7.1.4). Catalysed by nitrite reductase [NAD(P)H] large subunit: BB497_07470.
  Ammonia => L-Glutamine. ATP + L-Glutamate + Ammonia <=> ADP + Orthophosphate + L-Glutamine (R00253, EC 6.3.1.2). Catalysed by glutamine synthetase: BB497_02700.
  L-Glutamate <=> Ammonia. L-Glutamate + NAD+ + H2O <=> 2-Oxoglutarate + Ammonia + NADH + H+ (R00243, EC 1.4.1.2). Catalysed by glutamate dehydrogenase: BB497_08740.
  L-Glutamate <=> Ammonia. L-Glutamate + NADP+ + H2O <=> 2-Oxoglutarate + Ammonia + NADPH + H+ (R00248, EC 1.4.1.13, 1.4.1.4). Catalysed by glutamate dehydrogenase (NADP+): BB497_02505, BB497_09750; glutamate synthase (NADPH) large chain: BB497_00325; glutamate synthase (NADPH) small chain: BB497_00320.
  L-Glutamine => L-Glutamate. 2 L-Glutamate + NADP+ <=> L-Glutamine + 2-Oxoglutarate + NADPH + H+ (R00114, EC 1.4.1.13). Catalysed by glutamate synthase (NADPH) large chain: BB497_00325; glutamate synthase (NADPH) small chain: BB497_00320.
  CO2 => HCO3-. HCO3- + H+ <=> CO2 + H2O (R10092, EC 4.2.1.1). Catalysed by carbonic anhydrase: BB497_12470.
  2-Nitropropane => Nitrite. Ethylnitronate + Oxygen + Reduced FMN <=> Acetaldehyde + Nitrite + FMN + H2O (R00025, EC 1.13.12.16). Catalysed by nitronate monooxygenase: BB497_12950.

Other genes on the map:
  BB497_07565: MFS transporter [K02575]

The pathway described above: Nitrogen metabolism - Halomonas sp. GFAJ-1
KEGG pathway hag00910
Class: Metabolism > Energy metabolism

The biological process of the nitrogen cycle is a complex interplay among different microorganisms catalyzing different reactions, where nitrogen is found in various oxidation states ranging from +5 in nitrate to -3 in ammonia. The core nitrogen cycle involves four reduction pathways and two oxidation pathways. Nitrogen fixation is the process of reducing atmospheric molecular nitrogen to ammonia, a biologically useful reduced form incorporated into amino acids and other vital compounds. The ability of fixing atmospheric nitrogen by the nitrogenase enzyme complex is present in restricted prokaryotes (diazotrophs). The other reduction pathways are assimilatory nitrate reduction and dissimilatory nitrate reduction both for conversion to ammonia, and denitrification. Denitrification is a respiration in which nitrate or nitrite is reduced as a terminal electron acceptor under low oxygen or anoxic conditions, producing gaseous nitrogen compounds (N2, NO and N2O) to the atmosphere. The two oxidation pathways are nitrification and anaerobic ammonium oxidation (anammox). Nitrification is the oxidation of ammonia (NH3) with oxygen into nitrite followed by the oxidation of nitrite into nitrate. The first step is performed by ammonia-oxidizing microorganisms (e.g., Nitrosomonas and Nitrosococcus) and the second step by nitrite-oxidizing microorganisms (e.g., Nitrobacter). Anammox is a biochemical process of oxidizing ammonium (NH4+) into dinitrogen gas (N2) using nitrite as an electron acceptor. It occurs in the anammoxosome, a membrane bound compartment inside the cytoplasm, of anammox bacteria (e.g., Planctomycetes).

Modules complete in this genome:
  Dissimilatory nitrate reduction, nitrate => ammonia (M00530)
